One subsystem of SRR9206008.asm1 (Gibbons-Lab/2021_microbiome_course_data), a genome-scale metabolic model of an organism or community that the file does not name: 11 reactions and 3 genes.
The model file names no subsystems; reactions are grouped by the subsystem or pathway that their identifiers have in BiGG, VMH, KEGG or MetaCyc, so a group may be only a fragment of its pathway.

reaction | equation | compartment | EC | gene rule | PMID
TNT nitroreductase 4 Hydroxylamino 2 6 dinitrotoluene | H+ + 2 NADPH + 2 4 6 Trinitrotoluene => 4 Hydroxylamino 2 6 dinitrotoluene + H2O + 2 NADP+ | cytosol | - | k141_53_284 | -
2 4 6 dinitrotoluene meisenheimer dihydrideTNT derived hydroxylamines condensation | 4 Hydroxylamino 2 6 dinitrotoluene + 2 4 6 trinitrotoluene Meisenheimer dihydride complex => N N bis 3 5 dinitrotolyl amine + H2O + Nitrite | cytosol | - | none (spontaneous) | -
N N bis 3 5 dinitrotolyl  amine extrusion pump | N N bis 3 5 dinitrotolyl amine [cytosol] + H+ [periplasm] => N N bis 3 5 dinitrotolyl amine [extracellular space] + H+ [cytosol] | several | - | k141_11_42 and k141_34_299 | -
TNT nitroreductase 4 Hydroxylamino 2 6 dinitrotoluene | H+ + 2 NADH + 2 4 6 Trinitrotoluene => 4 Hydroxylamino 2 6 dinitrotoluene + H2O + 2 NAD+ | cytosol | - | k141_53_284 | -
TNT nitroreductase 2 Hydroxylamino 4 6 dinitrotoluene | H+ + 2 NADPH + 2 4 6 Trinitrotoluene => 2 Hydroxylamino 4 6 dinitrotoluene + H2O + 2 NADP+ | cytosol | - | k141_53_284 | -
2 4 6 dinitrotoluene meisenheimer dihydrideTNT derived hydroxylamines condensation | 2 Hydroxylamino 4 6 dinitrotoluene + 2 4 6 trinitrotoluene Meisenheimer dihydride complex => N 2 methyl 3 5 dinitrophenyl 4 methyl 3 5 dinitroaniline + H2O + Nitrite | cytosol | - | none (spontaneous) | -
N  2 methyl 3 5 dinitrophenyl  4 methyl 3 5 dinitroaniline extrusion pump | N 2 methyl 3 5 dinitrophenyl 4 methyl 3 5 dinitroaniline [cytosol] + H+ [periplasm] => N 2 methyl 3 5 dinitrophenyl 4 methyl 3 5 dinitroaniline [extracellular space] + H+ [cytosol] | several | - | k141_11_42 and k141_34_299 | -
TNT nitroreductase 2 Hydroxylamino 4 6 dinitrotoluene | H+ + 2 NADH + 2 4 6 Trinitrotoluene => 2 Hydroxylamino 4 6 dinitrotoluene + H2O + 2 NAD+ | cytosol | - | k141_53_284 | -
TNT nitroreductase Meisenheimer monohydride complex forming | H+ + NADPH + 2 2 4 6 Trinitrotoluene => NADP+ + 2 2 4 6 Trinitrotoluene Meisenheimer monohydride complex | cytosol | - | - | -
TNT nitroreductase Meisenheimer dihydride complex forming | H+ + NADPH + 2 2 4 6 Trinitrotoluene Meisenheimer monohydride complex => NADP+ + 2 2 4 6 trinitrotoluene Meisenheimer dihydride complex | cytosol | - | - | -
2 4 6 trinitrotoluene extrusion pump | H+ [periplasm] + 2 4 6 Trinitrotoluene [cytosol] => H+ [cytosol] + 2 4 6 Trinitrotoluene [extracellular space] | several | - | k141_11_42 and k141_34_299 | -

Genes: k141_11_42, k141_34_299, k141_53_284

Subsystem: Xenobiotic tolerance